A_muciniphila_BAA835 (cumbof/muODE): glycolysis II (from fructose 6-phosphate)
Organism: an organism or community that the file does not name
40 reactions and 11 genes.

1. 2-phospho-D-glycerate hydro-lyase (phosphoenolpyruvate-forming) (rxn00459_c0), EC 4.2.1.11
   2-Phospho-D-glycerate ⇌ H2O + Phosphoenolpyruvate  (cytosol)
   Genes: NC_010655_1_1186 or NC_010655_1_847

2. ATP:pyruvate 2-O-phosphotransferase (rxn00148_c0), EC 2.7.1.40
   H+ + ADP + Phosphoenolpyruvate → Pyruvate + ATP  (cytosol)
   Genes: NC_010655_1_434

3. ATP:pyruvate,water phosphotransferase (rxn00147_c0), EC 2.7.9.2
   H2O + Pyruvate + ATP → Phosphate + 3 H+ + AMP + Phosphoenolpyruvate  (cytosol)

4. GTP:pyruvate 2-O-phosphotransferase (rxn00304_c0), EC 2.7.1.40
   H+ + Phosphoenolpyruvate + GDP → Pyruvate + GTP  (cytosol)
   Genes: NC_010655_1_434

5. CTP:pyruvate 2-O-phosphotransferase (rxn00411_c0), EC 2.7.1.40
   H+ + Phosphoenolpyruvate + CDP → Pyruvate + CTP  (cytosol)
   Genes: NC_010655_1_434

6. CTP:D-fructose-6-phosphate 1-phosphotransferase (rxn00554_c0), EC 2.7.1.11
   CTP + D-fructose-6-phosphate → H+ + CDP + D-fructose-1,6-bisphosphate  (cytosol)
   Genes: NC_010655_1_1483 or NC_010655_1_211

7. D-Fructose-1,6-bisphosphate 1-phosphohydrolase (rxn00549_c0), EC 3.1.3.11
   H2O + D-fructose-1,6-bisphosphate → Phosphate + D-fructose-6-phosphate  (cytosol)

8. ATP:D-fructose-6-phosphate 1-phosphotransferase (rxn00545_c0), EC 2.7.1.11
   ATP + D-fructose-6-phosphate → H+ + ADP + D-fructose-1,6-bisphosphate  (cytosol)
   Genes: NC_010655_1_1483 or NC_010655_1_211

9. D-fructose-1,6-bisphosphate D-glyceraldehyde-3-phosphate-lyase (glycerone-phosphate-forming) (rxn00786_c0), EC 4.1.2.13
   D-fructose-1,6-bisphosphate ⇌ Glycerone-phosphate + Glyceraldehyde3-phosphate  (cytosol)
   Genes: NC_010655_1_726

10. D-glyceraldehyde-3-phosphate aldose-ketose-isomerase (rxn00747_c0), EC 5.3.1.1
   Glyceraldehyde3-phosphate ⇌ Glycerone-phosphate  (cytosol)
   Genes: NC_010655_1_567

11. Sedoheptulose 1,7-bisphosphate D-glyceraldehyde-3-phosphate-lyase (rxn01334_c0), EC 4.1.2.13
   Sedoheptulose 1,7-bisphosphate ⇌ Glycerone-phosphate + D-Erythrose4-phosphate  (cytosol)
   Genes: NC_010655_1_726

12. D-Fructose 1-phosphate D-glyceraldehyde-3-phosphate-lyase (rxn01870_c0), EC 4.1.2.13
   D-fructose-1-phosphate ⇌ Glycerone-phosphate + D-Glyceraldehyde  (cytosol)
   Genes: NC_010655_1_726

13. beta-D-fructose-1,6-bisphosphate D-glyceraldehyde-3-phosphate-lyase (glycerone-phosphate-forming) (rxn15116_c0), EC 4.1.2.13
   1,6-di-O-phosphonato-beta-D-fructofuranose ⇌ Glycerone-phosphate + Glyceraldehyde3-phosphate  (cytosol)
   Genes: NC_010655_1_726

14. D-Glyceraldehyde-3-phosphate:NAD+ oxidoreductase(phosphorylating) (rxn00781_c0), EC 1.2.1.12
   Phosphate + NAD + Glyceraldehyde3-phosphate ⇌ H+ + NADH + 1,3-Bisphospho-D-glycerate  (cytosol)
   Genes: NC_010655_1_1417

15. ATP:3-phospho-D-glycerate 1-phosphotransferase (rxn01100_c0), EC 2.7.2.3
   ATP + 3-Phosphoglycerate ⇌ ADP + 1,3-Bisphospho-D-glycerate  (cytosol)
   Genes: NC_010655_1_1418

16. 3-phospho-D-glycerate 1,2-phosphomutase (rxn01216_c0), EC 5.4.2.11
   H+ + 1,3-Bisphospho-D-glycerate → DPG  (cytosol)
   Genes: NC_010655_1_776

17. 2,3-bisphospho-D-glycerate 2-phosphohydrolase (rxn01104_c0), EC 5.4.2.11
   H2O + DPG → Phosphate + 2 H+ + 3-Phosphoglycerate  (cytosol)
   Genes: NC_010655_1_776

18. 2-Phospho-D-glycerate 2,3-phosphomutase (rxn01106_c0), EC 5.4.2.12
   2-Phospho-D-glycerate ⇌ 3-Phosphoglycerate  (cytosol)
   Genes: NC_010655_1_311 or NC_010655_1_776

19. UTP:D-fructose-6-phosphate 1-phosphotransferase (rxn00556_c0), EC 2.7.1.11
   UTP + D-fructose-6-phosphate → H+ + UDP + D-fructose-1,6-bisphosphate  (cytosol)
   Genes: NC_010655_1_1483 or NC_010655_1_211

20. ITP:D-fructose-6-phosphate 1-phosphotransferase (rxn00557_c0), EC 2.7.1.11
   ITP + D-fructose-6-phosphate → H+ + IDP + D-fructose-1,6-bisphosphate  (cytosol)
   Genes: NC_010655_1_1483 or NC_010655_1_211

21. ITP:pyruvate 2-O-phosphotransferase (rxn00517_c0), EC 2.7.1.40
   H+ + Phosphoenolpyruvate + IDP → Pyruvate + ITP  (cytosol)
   Genes: NC_010655_1_434

22. ITP:Sedoheptulose 7-phosphate 1-phosphotransferase (rxn01348_c0), EC 2.7.1.11
   ITP + Sedoheptulose7-phosphate → H+ + IDP + Sedoheptulose 1,7-bisphosphate  (cytosol)
   Genes: NC_010655_1_1483 or NC_010655_1_211

23. ITP:D-Tagatose 6-phosphate 1-phosphotransferase (rxn02317_c0), EC 2.7.1.11
   ITP + D-Tagatose 6-phosphate → H+ + IDP + D-Tagatose 1,6-biphosphate  (cytosol)
   Genes: NC_010655_1_1483 or NC_010655_1_211

24. ITP:D-fructose-6-phosphate 1-phosphotransferase (rxn15066_c0), EC 2.7.1.11
   ITP + 6-O-phosphonato-beta-D-fructofuranose → H+ + IDP + 1,6-di-O-phosphonato-beta-D-fructofuranose  (cytosol)
   Genes: NC_010655_1_1483 or NC_010655_1_211

25. beta-D-Fructose 1,6-bisphosphate 1-phosphohydrolase (rxn15494_c0), EC 3.1.3.11
   H2O + 1,6-di-O-phosphonato-beta-D-fructofuranose → Phosphate + 6-O-phosphonato-beta-D-fructofuranose  (cytosol)

26. CTP:D-fructose-6-phosphate 1-phosphotransferase (rxn15063_c0), EC 2.7.1.11
   CTP + 6-O-phosphonato-beta-D-fructofuranose → H+ + CDP + 1,6-di-O-phosphonato-beta-D-fructofuranose  (cytosol)
   Genes: NC_010655_1_1483 or NC_010655_1_211

27. Fructose-bisphosphatase (rxn33589_c0), EC 3.1.3.11
   H2O + 1,6-di-O-phosphonato-beta-D-fructofuranose → Phosphate + D-fructose-6-phosphate  (cytosol)

28. UTP:D-fructose-6-phosphate 1-phosphotransferase (rxn15065_c0), EC 2.7.1.11
   UTP + 6-O-phosphonato-beta-D-fructofuranose → H+ + UDP + 1,6-di-O-phosphonato-beta-D-fructofuranose  (cytosol)
   Genes: NC_010655_1_1483 or NC_010655_1_211

29. ATP:D-fructose-6-phosphate 1-phosphotransferase (rxn15493_c0), EC 2.7.1.11
   ATP + 6-O-phosphonato-beta-D-fructofuranose → H+ + ADP + 1,6-di-O-phosphonato-beta-D-fructofuranose  (cytosol)
   Genes: NC_010655_1_1483 or NC_010655_1_211

30. CTP:Sedoheptulose 7-phosphate 1-phosphotransferase (rxn01346_c0), EC 2.7.1.11
   CTP + Sedoheptulose7-phosphate → H+ + CDP + Sedoheptulose 1,7-bisphosphate  (cytosol)
   Genes: NC_010655_1_1483 or NC_010655_1_211

31. CTP:D-Tagatose 6-phosphate 1-phosphotransferase (rxn02315_c0), EC 2.7.1.11
   CTP + D-Tagatose 6-phosphate → H+ + CDP + D-Tagatose 1,6-biphosphate  (cytosol)
   Genes: NC_010655_1_1483 or NC_010655_1_211

32. UTP:pyruvate 2-O-phosphotransferase (rxn00460_c0), EC 2.7.1.40
   H+ + UDP + Phosphoenolpyruvate → Pyruvate + UTP  (cytosol)
   Genes: NC_010655_1_434

33. UTP:Sedoheptulose 7-phosphate 1-phosphotransferase (rxn01347_c0), EC 2.7.1.11
   UTP + Sedoheptulose7-phosphate → H+ + UDP + Sedoheptulose 1,7-bisphosphate  (cytosol)
   Genes: NC_010655_1_1483 or NC_010655_1_211

34. UTP:D-Tagatose 6-phosphate 1-phosphotransferase (rxn02316_c0), EC 2.7.1.11
   UTP + D-Tagatose 6-phosphate → H+ + UDP + D-Tagatose 1,6-biphosphate  (cytosol)
   Genes: NC_010655_1_1483 or NC_010655_1_211

35. dATP:pyruvate 2-O-phosphotransferase (rxn00840_c0), EC 2.7.1.40
   H+ + Phosphoenolpyruvate + dADP → Pyruvate + dATP  (cytosol)
   Genes: NC_010655_1_434

36. dGTP:pyruvate 2-O-phosphotransferase (rxn01354_c0), EC 2.7.1.40
   H+ + Phosphoenolpyruvate + dGDP → Pyruvate + dGTP  (cytosol)
   Genes: NC_010655_1_434

37. NTP:pyruvate O2-phosphotransferase (rxn01667_c0), EC 2.7.1.40
   H+ + Phosphoenolpyruvate + NDP → Pyruvate + NTP  (cytosol)
   Genes: NC_010655_1_434

38. ATP:Sedoheptulose 7-phosphate 1-phosphotransferase (rxn01343_c0), EC 2.7.1.11
   ATP + Sedoheptulose7-phosphate → H+ + ADP + Sedoheptulose 1,7-bisphosphate  (cytosol)
   Genes: NC_010655_1_1483 or NC_010655_1_211

39. ATP:D-tagatose-6-phosphate 1-phosphotransferase (rxn02314_c0), EC 2.7.1.11
   ATP + D-Tagatose 6-phosphate → H+ + ADP + D-Tagatose 1,6-biphosphate  (cytosol)
   Genes: NC_010655_1_1483 or NC_010655_1_211

40. 3-Phospho-D-erythronate hydro-lyase (rxn02936_c0), EC 4.2.1.11
   3-Phospho-D-erythronate ⇌ H2O + Phosphoenol-4-deoxy-3-tetrulosonate  (cytosol)
   Genes: NC_010655_1_1186 or NC_010655_1_847